One subsystem of AGORA 1.03 Staphylococcus xylosus DMB3-Bh1, a genome-scale metabolic model of Staphylococcus xylosus DMB3-Bh1: 16 reactions and 19 genes.

reaction | equation | compartment | EC | gene rule | PMID
N-Acetylneuraminate lyase | N-acetylneuraminate → N-acetyl-D-mannosamine + pyruvate | cytosol | 4.1.3.3 | g.245259.CDS.268 or g.245259.CDS.268 | -
N-Acetyl-D-Mannosamine Kinase | N-acetyl-D-mannosamine + ATP → N-acetyl-D-mannosamine 6-phosphate(2-) + ADP + H+ | cytosol | 2.7.1.60 | g.245259.CDS.178 | -
N-acetylmannosamine 6-phosphate epimerase | N-acetyl-D-mannosamine 6-phosphate(2-) ⇌ N-acetyl-D-glucosamine 6-phosphate(2-) | cytosol | 5.1.3.9 | g.245259.CDS.388 | -
Phosphoacetylglucosamine Mutase | N-acetyl-D-glucosamine 6-phosphate(2-) ⇌ N-Acetyl-D-glucosamine 1-phosphate | cytosol | 5.4.2.3 | g.245259.CDS.840 | -
UDP-N-Acetylglucosamine Diphosphorylase | N-Acetyl-D-glucosamine 1-phosphate + H+ + UTP → Diphosphate + UDP-N-acetyl-alpha-D-glucosamine(2-) | cytosol | 2.7.7.23 | (g.245259.CDS.2261 and g.245259.CDS.2261) or g.245259.CDS.960 | -
UDP-N-acetylglucosamine 2-epimerase | UDP-N-acetyl-alpha-D-glucosamine(2-) ⇌ UDP-N-acetyl-D-mannosamine | cytosol | 5.1.3.14 | g.245259.CDS.2137 or g.245259.CDS.212 | -
beta-1,4-N-acetylmannosaminyltransferase | UDP-N-acetyl-D-mannosamine + Undecaprenyl diphospho N-acetyl-glucosamine ⇌ N-Acetyl-beta-D-mannosaminyl-1,4-N-acetyl-D- glucosaminyldiphosphoundecaprenol + H+ + UDP | cytosol | - | g.245259.CDS.2241 | -
UDP-N-acetyl-D-glucosamine 2-epimerase (Hydrolysis) | H2O + UDP-N-acetyl-alpha-D-glucosamine(2-) ⇌ N-acetyl-D-mannosamine + H+ + UDP | cytosol | 3.2.1.183, 5.1.3.14, 5.1.3.7 | g.245259.CDS.2137 or g.245259.CDS.212 | -
UDP-N-Acetylglucosamine 4-Epimerase | UDP-N-acetyl-alpha-D-glucosamine(2-) ⇌ UDP-N-acetyl-D-galactosamine(2-) | cytosol | 5.1.3.2, 5.1.3.7 | g.245259.CDS.871 | -
UDP-N-acetylglucosamine 1-carboxyvinyltransferase (EC 2.5.1.7) | Phosphoenolpyruvate + UDP-N-acetyl-alpha-D-glucosamine(2-) ⇌ phosphate + UDP-N-acetyl-3-O-(1-carboxyvinyl)-D-glucosamine | cytosol | 2.5.1.7 | g.245259.CDS.19 or g.245259.CDS.905 | -
N-Acetylglucosamine-6-Phosphate Deacetylase | N-acetyl-D-glucosamine 6-phosphate(2-) + H2O → acetate + D-Glucosamine 6-phosphate | cytosol | 3.5.1.25 | g.245259.CDS.1594 | -
Glucosamine-6-Phosphate Deaminase | D-Glucosamine 6-phosphate + H2O → D-Fructose 6-phosphate + Ammonium | cytosol | 3.5.99.6 | g.245259.CDS.2285 or g.245259.CDS.898 | -
Glutamine-Fructose-6-Phosphate Transaminase | D-Fructose 6-phosphate + L-glutamine → D-Glucosamine 6-phosphate + L-glutamate(1-) | cytosol | 2.6.1.16 | g.245259.CDS.845 | -
Hexosaminidase | N,N-diacetylchitobiose + H2O ⇌ 2 N-acetyl-D-glucosamine | cytosol | 3.2.1.52 | g.245259.CDS.507 | -
CDPglucose 4,6-hydro-lyase | CDPglucose → CDP-4-dehydro-6-deoxy-D-glucose + H2O | cytosol | - | g.245259.CDS.761 | -
Hexokinase (D-Glucosamine:ATP) | ATP + D-Glucosamine → ADP + D-Glucosamine 6-phosphate + H+ | cytosol | 2.7.1.1, 2.7.1.8 | g.245259.CDS.409 | -

Subsystem: Aminosugar metabolism